Bacteroides ovatus SD CMC 3f (cgj-tang/MAMBO_MCMC_run): Glyoxylate Metabolism
Organism: Bacteroides ovatus SD CMC 3f
3 reactions and 1 gene.
The model file names no subsystems; reactions are grouped by the subsystem or pathway that their identifiers have in BiGG, VMH, KEGG or MetaCyc, so a group may be only a fragment of its pathway.

1. glyoxalate carboligase (GLXCL), EC 4.1.1.47
   2 glyoxylate + H+ → 2-Hydroxy-3-oxopropanoate + CO2  (cytosol)

2. Glycolate dehydrogenase (NAD) (GLYCLTDx), EC 1.1.1.26
   glyoxylate + H+ + NADH → glycolate + NAD+  (cytosol)
   Genes: 0000000.0.peg.2400 [g368]

3. Glycolate dehydrogenase (NADP) (GLYCLTDy), EC 1.1.1.79
   glyoxylate + H+ + NADPH → glycolate + NADP+  (cytosol)
   Genes: 0000000.0.peg.2400 [g368]